1407463.3 (emmamglass/PATHGENN): Phenylalanine metabolism
Organism: Helicobacter pylori BM012S
6 reactions and 6 genes.
The model file names no subsystems; reactions are grouped by the subsystem or pathway that their identifiers have in BiGG, VMH, KEGG or MetaCyc, so a group may be only a fragment of its pathway.
The model names genes by KEGG entries, such as hpys:HPSA20_0327. These are probably homologs, not this organism's own genes.

reaction | equation | compartment | EC | gene rule | PMID
rxn32389_c: 2-phenylacetamide amidohydrolase | 2-Phenylacetamide + H2O + H+ <=> PACT + NH3 | cytosol | 3.5.1.4 | hpys:HPSA20_0327 | -
rxn30045_c: Phenylacetate-Coa Ligase | ATP + CoA + PACT => Phenylacetyl-CoA + PPi + AMP + 2 H+ | cytosol | 6.2.1.30 | dwd:DSCW_47150 or dalk:DSCA_28400 | -
rxn38254_c: Phenylalanine Transaminase | Phenylpyruvate + L-Glutamate <=> L-Phenylalanine + 2-Oxoglutarate | cytosol | 2.6.1.1, 2.6.1.5, 2.6.1.57 | heb:U063_0977 | -
rxn04604_c: 2-hydroxy-6-ketononotrienedioate hydrolase | 2-Hydroxy-6-ketononatrienedioate + H2O => Oxopent-4-enoate + H+ + Fumarate | cytosol | 3.7.1.-, 3.7.1.14 | crx:CRECT_1183 | -
rxn01893_c: 2-oxopent-4-enoate hydratase | Oxopent-4-enoate + H2O <=> 4-Hydroxy-2-oxovalerate | cytosol | 4.2.1.80 | ebw:BWG_0239 | -
rxn01895_c: 2-Hydroxy-6-Oxonona-2,4-Diene-1,9-Dioate Succinylhydrolase | 2-Hydroxy-6-oxonona-2,4-diene-1,9-dioate + H2O => Succinate + H+ + Oxopent-4-enoate | cytosol | 3.7.1.-, 3.7.1.14 | crx:CRECT_1183 | -

Genes: hpys:HPSA20_0327, dwd:DSCW_47150, dalk:DSCA_28400, heb:U063_0977, crx:CRECT_1183, ebw:BWG_0239